# Degradation of aromatic compounds - Candidatus Arthromitus sp. SFB-mouse-NL
KEGG pathway aso01220
Organism: Candidatus Arthromitus sp. SFB-mouse-NL (Prokaryotes > Bacteria > Clostridia > Neoarthromitus)
The steps and any description are KEGG's general ones. This genome's genes are matched to them by orthology.
Class: Pathway map

[Reactions]
Acetaldehyde => Acetyl-CoA. Acetaldehyde + CoA + NAD+ <=> Acetyl-CoA + NADH + H+ (R00228, EC 1.2.1.10). Catalysed by acetaldehyde dehydrogenase / alcohol dehydrogenase: SFBmNL_01415.
1-Hydroxymethylnaphthalene => 1-Naphthaldehyde. 1-Hydroxymethylnaphthalene + NAD+ <=> 1-Naphthaldehyde + NADH + H+ (R06917, EC 1.1.1.1). Catalysed by acetaldehyde dehydrogenase / alcohol dehydrogenase: SFBmNL_01415.
(2-Naphthyl)methanol => 2-Naphthaldehyde. (2-Naphthyl)methanol + NAD+ <=> 2-Naphthaldehyde + NADH + H+ (R06927, EC 1.1.1.1). Catalysed by acetaldehyde dehydrogenase / alcohol dehydrogenase: SFBmNL_01415.
